One subsystem of genome-scale metabolic model for Pseudomonas aeruginosa PAO1 (medeirosfilho1/Integration-paeruginosa), a genome-scale metabolic model of Pseudomonas aeruginosa PAO1: 1187 reactions and 49 genes (part 13 of 26).

569. Lipid A GlcNII C3-prime palmitoyltransferase (PG, outer leaflet of ourter membrane)
   Phosphatidylglycerol dihexadecanoyl [periplasm] + Pseudomonas aeruginosa LPS common antigen||modified Lipid A|GlcNI-C2-C12:0|GlcNI-C3|GlcNII-C2prime-C12:0-secondary-C12:0(2-OH)|GlcNII-C3prime-C10:0|GlcNII-C1prime-AraN [extracellular] -> 2-Acyl-sn-glycero-3-phosphoglycerol hexadecanoyl [periplasm] + Pseudomonas aeruginosa LPS common antigen||modified Lipid A|GlcNI-C2-C12:0|GlcNI-C3|GlcNII-C2prime-C12:0-secondary-C12:0(2-OH)|GlcNII-C3prime-C10:0-secondary-C16:0|GlcNII-C1prime-AraN [extracellular]
   Genes: PA1343
   Note: PROTEIN_ASSOCIATION: PagP
PROTEIN_CLASS: 2.3.1.-
SOURCE: Curation
DGR: null
DGR_ERROR: null
KEGG: null
METACYC: null
BIGG: null
IMO1056: null
KEGG_PATHWAY: null
METACYC_PATHWAY: null
MODELSEED_PATHWAY: null
REFERENCES: null

570. Lipid A GlcNII C3-prime palmitoyltransferase (PC, outer leaflet of ourter membrane)
   Pseudomonas aeruginosa LPS common antigen||modified Lipid A|GlcNI-C2-C12:0|GlcNI-C3|GlcNII-C2prime-C12:0-secondary-C12:0(2-OH)|GlcNII-C3prime-C10:0|GlcNII-C1prime-AraN [extracellular] + 1,2-Dihexadecanoyl-sn-glycero-3-phosphocholine [periplasm] -> Pseudomonas aeruginosa LPS common antigen||modified Lipid A|GlcNI-C2-C12:0|GlcNI-C3|GlcNII-C2prime-C12:0-secondary-C12:0(2-OH)|GlcNII-C3prime-C10:0-secondary-C16:0|GlcNII-C1prime-AraN [extracellular] + 2-Acyl-sn-glycero-3-phosphocholine hexadecanoyl [periplasm]
   Genes: PA1343
   Note: PROTEIN_ASSOCIATION: PagP
PROTEIN_CLASS: 2.3.1.-
SOURCE: Curation
DGR: null
DGR_ERROR: null
KEGG: null
METACYC: null
BIGG: null
IMO1056: null
KEGG_PATHWAY: null
METACYC_PATHWAY: null
MODELSEED_PATHWAY: null
REFERENCES: null

571. Lipid A GlcNI C3 C10:0(3-OH) hydrolysis
   H2O [periplasm] + Pseudomonas aeruginosa LPS common antigen||modified Lipid A|GlcNI-C2-C12:0-secondary-C12:0(2-OH)|GlcNI-C3-C10:0|GlcNII-C2prime-C12:0|GlcNII-C3prime-C10:0|no AraN [extracellular] -> H+ [periplasm] + Pseudomonas aeruginosa LPS common antigen||modified Lipid A|GlcNI-C2-C12:0-secondary-C12:0(2-OH)|GlcNI-C3|GlcNII-C2prime-C12:0|GlcNII-C3prime-C10:0|no AraN [extracellular] + (R)-3-hydroxydecanoate [periplasm]
   Genes: pagL [PA4661]
   Note: PROTEIN_ASSOCIATION: PagL
PROTEIN_CLASS: 3.1.-.-
SOURCE: Curation
DGR: null
DGR_ERROR: null
KEGG: null
METACYC: null
BIGG: null
IMO1056: null
KEGG_PATHWAY: null
METACYC_PATHWAY: null
MODELSEED_PATHWAY: null
REFERENCES: null

572. Lipid A GlcNII C3-prime palmitoyltransferase (PE, outer leaflet of ourter membrane)
   phosphatidylethanolamine dihexadecanoyl [periplasm] + Pseudomonas aeruginosa LPS common antigen||modified Lipid A|GlcNI-C2-C12:0-secondary-C12:0(2-OH)|GlcNI-C3|GlcNII-C2prime-C12:0|GlcNII-C3prime-C10:0|no AraN [extracellular] -> 2-Acyl-sn-glycero-3-phosphoethanolamine (n-C16:0) [periplasm] + Pseudomonas aeruginosa LPS common antigen||modified Lipid A|GlcNI-C2-C12:0-secondary-C12:0(2-OH)|GlcNI-C3|GlcNII-C2prime-C12:0|GlcNII-C3prime-C10:0-secondary-C16:0|no AraN [extracellular]
   Genes: PA1343
   Note: PROTEIN_ASSOCIATION: PagP
PROTEIN_CLASS: 2.3.1.-
SOURCE: Curation
DGR: null
DGR_ERROR: null
KEGG: null
METACYC: null
BIGG: null
IMO1056: null
KEGG_PATHWAY: null
METACYC_PATHWAY: null
MODELSEED_PATHWAY: null
REFERENCES: null

573. Lipid A GlcNII C3-prime palmitoyltransferase (PG, outer leaflet of ourter membrane)
   Phosphatidylglycerol dihexadecanoyl [periplasm] + Pseudomonas aeruginosa LPS common antigen||modified Lipid A|GlcNI-C2-C12:0-secondary-C12:0(2-OH)|GlcNI-C3|GlcNII-C2prime-C12:0|GlcNII-C3prime-C10:0|no AraN [extracellular] -> 2-Acyl-sn-glycero-3-phosphoglycerol hexadecanoyl [periplasm] + Pseudomonas aeruginosa LPS common antigen||modified Lipid A|GlcNI-C2-C12:0-secondary-C12:0(2-OH)|GlcNI-C3|GlcNII-C2prime-C12:0|GlcNII-C3prime-C10:0-secondary-C16:0|no AraN [extracellular]
   Genes: PA1343
   Note: PROTEIN_ASSOCIATION: PagP
PROTEIN_CLASS: 2.3.1.-
SOURCE: Curation
DGR: null
DGR_ERROR: null
KEGG: null
METACYC: null
BIGG: null
IMO1056: null
KEGG_PATHWAY: null
METACYC_PATHWAY: null
MODELSEED_PATHWAY: null
REFERENCES: null

574. Lipid A GlcNII C3-prime palmitoyltransferase (PC, outer leaflet of ourter membrane)
   Pseudomonas aeruginosa LPS common antigen||modified Lipid A|GlcNI-C2-C12:0-secondary-C12:0(2-OH)|GlcNI-C3|GlcNII-C2prime-C12:0|GlcNII-C3prime-C10:0|no AraN [extracellular] + 1,2-Dihexadecanoyl-sn-glycero-3-phosphocholine [periplasm] -> Pseudomonas aeruginosa LPS common antigen||modified Lipid A|GlcNI-C2-C12:0-secondary-C12:0(2-OH)|GlcNI-C3|GlcNII-C2prime-C12:0|GlcNII-C3prime-C10:0-secondary-C16:0|no AraN [extracellular] + 2-Acyl-sn-glycero-3-phosphocholine hexadecanoyl [periplasm]
   Genes: PA1343
   Note: PROTEIN_ASSOCIATION: PagP
PROTEIN_CLASS: 2.3.1.-
SOURCE: Curation
DGR: null
DGR_ERROR: null
KEGG: null
METACYC: null
BIGG: null
IMO1056: null
KEGG_PATHWAY: null
METACYC_PATHWAY: null
MODELSEED_PATHWAY: null
REFERENCES: null

575. Lipid A GlcNI C3 C10:0(3-OH) hydrolysis
   H2O [periplasm] + Pseudomonas aeruginosa LPS common antigen||modified Lipid A|GlcNI-C2-C12:0-secondary-C12:0|GlcNI-C3-C10:0|GlcNII-C2prime-C12:0|GlcNII-C3prime-C10:0|GlcNI-C1-AraN GlcNII-C1prime-AraN [extracellular] -> H+ [periplasm] + Pseudomonas aeruginosa LPS common antigen||modified Lipid A|GlcNI-C2-C12:0-secondary-C12:0|GlcNI-C3|GlcNII-C2prime-C12:0|GlcNII-C3prime-C10:0|GlcNI-C1-AraN GlcNII-C1prime-AraN [extracellular] + (R)-3-hydroxydecanoate [periplasm]
   Genes: pagL [PA4661]
   Note: PROTEIN_ASSOCIATION: PagL
PROTEIN_CLASS: 3.1.-.-
SOURCE: Curation
DGR: null
DGR_ERROR: null
KEGG: null
METACYC: null
BIGG: null
IMO1056: null
KEGG_PATHWAY: null
METACYC_PATHWAY: null
MODELSEED_PATHWAY: null
REFERENCES: null

576. Lipid A GlcNII C3-prime palmitoyltransferase (PE, outer leaflet of ourter membrane)
   phosphatidylethanolamine dihexadecanoyl [periplasm] + Pseudomonas aeruginosa LPS common antigen||modified Lipid A|GlcNI-C2-C12:0-secondary-C12:0|GlcNI-C3|GlcNII-C2prime-C12:0|GlcNII-C3prime-C10:0|GlcNI-C1-AraN GlcNII-C1prime-AraN [extracellular] -> 2-Acyl-sn-glycero-3-phosphoethanolamine (n-C16:0) [periplasm] + Pseudomonas aeruginosa LPS common antigen||modified Lipid A|GlcNI-C2-C12:0-secondary-C12:0|GlcNI-C3|GlcNII-C2prime-C12:0|GlcNII-C3prime-C10:0-secondary-C16:0|GlcNI-C1-AraN GlcNII-C1prime-AraN [extracellular]
   Genes: PA1343
   Note: PROTEIN_ASSOCIATION: PagP
PROTEIN_CLASS: 2.3.1.-
SOURCE: Curation
DGR: null
DGR_ERROR: null
KEGG: null
METACYC: null
BIGG: null
IMO1056: null
KEGG_PATHWAY: null
METACYC_PATHWAY: null
MODELSEED_PATHWAY: null
REFERENCES: null

577. Lipid A GlcNII C3-prime palmitoyltransferase (PG, outer leaflet of ourter membrane)
   Phosphatidylglycerol dihexadecanoyl [periplasm] + Pseudomonas aeruginosa LPS common antigen||modified Lipid A|GlcNI-C2-C12:0-secondary-C12:0|GlcNI-C3|GlcNII-C2prime-C12:0|GlcNII-C3prime-C10:0|GlcNI-C1-AraN GlcNII-C1prime-AraN [extracellular] -> 2-Acyl-sn-glycero-3-phosphoglycerol hexadecanoyl [periplasm] + Pseudomonas aeruginosa LPS common antigen||modified Lipid A|GlcNI-C2-C12:0-secondary-C12:0|GlcNI-C3|GlcNII-C2prime-C12:0|GlcNII-C3prime-C10:0-secondary-C16:0|GlcNI-C1-AraN GlcNII-C1prime-AraN [extracellular]
   Genes: PA1343
   Note: PROTEIN_ASSOCIATION: PagP
PROTEIN_CLASS: 2.3.1.-
SOURCE: Curation
DGR: null
DGR_ERROR: null
KEGG: null
METACYC: null
BIGG: null
IMO1056: null
KEGG_PATHWAY: null
METACYC_PATHWAY: null
MODELSEED_PATHWAY: null
REFERENCES: null

578. Lipid A GlcNII C3-prime palmitoyltransferase (PC, outer leaflet of ourter membrane)
   Pseudomonas aeruginosa LPS common antigen||modified Lipid A|GlcNI-C2-C12:0-secondary-C12:0|GlcNI-C3|GlcNII-C2prime-C12:0|GlcNII-C3prime-C10:0|GlcNI-C1-AraN GlcNII-C1prime-AraN [extracellular] + 1,2-Dihexadecanoyl-sn-glycero-3-phosphocholine [periplasm] -> Pseudomonas aeruginosa LPS common antigen||modified Lipid A|GlcNI-C2-C12:0-secondary-C12:0|GlcNI-C3|GlcNII-C2prime-C12:0|GlcNII-C3prime-C10:0-secondary-C16:0|GlcNI-C1-AraN GlcNII-C1prime-AraN [extracellular] + 2-Acyl-sn-glycero-3-phosphocholine hexadecanoyl [periplasm]
   Genes: PA1343
   Note: PROTEIN_ASSOCIATION: PagP
PROTEIN_CLASS: 2.3.1.-
SOURCE: Curation
DGR: null
DGR_ERROR: null
KEGG: null
METACYC: null
BIGG: null
IMO1056: null
KEGG_PATHWAY: null
METACYC_PATHWAY: null
MODELSEED_PATHWAY: null
REFERENCES: null

579. Lipid A GlcNI C3 C10:0(3-OH) hydrolysis
   H2O [periplasm] + Pseudomonas aeruginosa LPS common antigen||modified Lipid A|GlcNI-C2-C12:0-secondary-C12:0|GlcNI-C3-C10:0|GlcNII-C2prime-C12:0|GlcNII-C3prime-C10:0|GlcNII-C1prime-AraN [extracellular] -> H+ [periplasm] + Pseudomonas aeruginosa LPS common antigen||modified Lipid A|GlcNI-C2-C12:0-secondary-C12:0|GlcNI-C3|GlcNII-C2prime-C12:0|GlcNII-C3prime-C10:0|GlcNII-C1prime-AraN [extracellular] + (R)-3-hydroxydecanoate [periplasm]
   Genes: pagL [PA4661]
   Note: PROTEIN_ASSOCIATION: PagL
PROTEIN_CLASS: 3.1.-.-
SOURCE: Curation
DGR: null
DGR_ERROR: null
KEGG: null
METACYC: null
BIGG: null
IMO1056: null
KEGG_PATHWAY: null
METACYC_PATHWAY: null
MODELSEED_PATHWAY: null
REFERENCES: null

580. Lipid A GlcNII C3-prime palmitoyltransferase (PE, outer leaflet of ourter membrane)
   phosphatidylethanolamine dihexadecanoyl [periplasm] + Pseudomonas aeruginosa LPS common antigen||modified Lipid A|GlcNI-C2-C12:0-secondary-C12:0|GlcNI-C3|GlcNII-C2prime-C12:0|GlcNII-C3prime-C10:0|GlcNII-C1prime-AraN [extracellular] -> 2-Acyl-sn-glycero-3-phosphoethanolamine (n-C16:0) [periplasm] + Pseudomonas aeruginosa LPS common antigen||modified Lipid A|GlcNI-C2-C12:0-secondary-C12:0|GlcNI-C3|GlcNII-C2prime-C12:0|GlcNII-C3prime-C10:0-secondary-C16:0|GlcNII-C1prime-AraN [extracellular]
   Genes: PA1343
   Note: PROTEIN_ASSOCIATION: PagP
PROTEIN_CLASS: 2.3.1.-
SOURCE: Curation
DGR: null
DGR_ERROR: null
KEGG: null
METACYC: null
BIGG: null
IMO1056: null
KEGG_PATHWAY: null
METACYC_PATHWAY: null
MODELSEED_PATHWAY: null
REFERENCES: null

581. Lipid A GlcNII C3-prime palmitoyltransferase (PG, outer leaflet of ourter membrane)
   Phosphatidylglycerol dihexadecanoyl [periplasm] + Pseudomonas aeruginosa LPS common antigen||modified Lipid A|GlcNI-C2-C12:0-secondary-C12:0|GlcNI-C3|GlcNII-C2prime-C12:0|GlcNII-C3prime-C10:0|GlcNII-C1prime-AraN [extracellular] -> 2-Acyl-sn-glycero-3-phosphoglycerol hexadecanoyl [periplasm] + Pseudomonas aeruginosa LPS common antigen||modified Lipid A|GlcNI-C2-C12:0-secondary-C12:0|GlcNI-C3|GlcNII-C2prime-C12:0|GlcNII-C3prime-C10:0-secondary-C16:0|GlcNII-C1prime-AraN [extracellular]
   Genes: PA1343
   Note: PROTEIN_ASSOCIATION: PagP
PROTEIN_CLASS: 2.3.1.-
SOURCE: Curation
DGR: null
DGR_ERROR: null
KEGG: null
METACYC: null
BIGG: null
IMO1056: null
KEGG_PATHWAY: null
METACYC_PATHWAY: null
MODELSEED_PATHWAY: null
REFERENCES: null

582. Lipid A GlcNII C3-prime palmitoyltransferase (PC, outer leaflet of ourter membrane)
   Pseudomonas aeruginosa LPS common antigen||modified Lipid A|GlcNI-C2-C12:0-secondary-C12:0|GlcNI-C3|GlcNII-C2prime-C12:0|GlcNII-C3prime-C10:0|GlcNII-C1prime-AraN [extracellular] + 1,2-Dihexadecanoyl-sn-glycero-3-phosphocholine [periplasm] -> Pseudomonas aeruginosa LPS common antigen||modified Lipid A|GlcNI-C2-C12:0-secondary-C12:0|GlcNI-C3|GlcNII-C2prime-C12:0|GlcNII-C3prime-C10:0-secondary-C16:0|GlcNII-C1prime-AraN [extracellular] + 2-Acyl-sn-glycero-3-phosphocholine hexadecanoyl [periplasm]
   Genes: PA1343
   Note: PROTEIN_ASSOCIATION: PagP
PROTEIN_CLASS: 2.3.1.-
SOURCE: Curation
DGR: null
DGR_ERROR: null
KEGG: null
METACYC: null
BIGG: null
IMO1056: null
KEGG_PATHWAY: null
METACYC_PATHWAY: null
MODELSEED_PATHWAY: null
REFERENCES: null

583. Lipid A GlcNI C3 C10:0(3-OH) hydrolysis
   H2O [periplasm] + Pseudomonas aeruginosa LPS common antigen||modified Lipid A|GlcNI-C2-C12:0-secondary-C12:0|GlcNI-C3-C10:0|GlcNII-C2prime-C12:0-secondary-C12:0(2-OH)|GlcNII-C3prime-C10:0|GlcNII-C1prime-AraN [extracellular] -> H+ [periplasm] + Pseudomonas aeruginosa LPS common antigen||modified Lipid A|GlcNI-C2-C12:0-secondary-C12:0|GlcNI-C3|GlcNII-C2prime-C12:0-secondary-C12:0(2-OH)|GlcNII-C3prime-C10:0|GlcNII-C1prime-AraN [extracellular] + (R)-3-hydroxydecanoate [periplasm]
   Genes: pagL [PA4661]
   Note: PROTEIN_ASSOCIATION: PagL
PROTEIN_CLASS: 3.1.-.-
SOURCE: Curation
DGR: null
DGR_ERROR: null
KEGG: null
METACYC: null
BIGG: null
IMO1056: null
KEGG_PATHWAY: null
METACYC_PATHWAY: null
MODELSEED_PATHWAY: null
REFERENCES: null

584. Lipid A GlcNII C3-prime palmitoyltransferase (PE, outer leaflet of ourter membrane)
   phosphatidylethanolamine dihexadecanoyl [periplasm] + Pseudomonas aeruginosa LPS common antigen||modified Lipid A|GlcNI-C2-C12:0-secondary-C12:0|GlcNI-C3|GlcNII-C2prime-C12:0-secondary-C12:0(2-OH)|GlcNII-C3prime-C10:0|GlcNII-C1prime-AraN [extracellular] -> 2-Acyl-sn-glycero-3-phosphoethanolamine (n-C16:0) [periplasm] + Pseudomonas aeruginosa LPS common antigen||modified Lipid A|GlcNI-C2-C12:0-secondary-C12:0|GlcNI-C3|GlcNII-C2prime-C12:0-secondary-C12:0(2-OH)|GlcNII-C3prime-C10:0-secondary-C16:0|GlcNII-C1prime-AraN [extracellular]
   Genes: PA1343
   Note: PROTEIN_ASSOCIATION: PagP
PROTEIN_CLASS: 2.3.1.-
SOURCE: Curation
DGR: null
DGR_ERROR: null
KEGG: null
METACYC: null
BIGG: null
IMO1056: null
KEGG_PATHWAY: null
METACYC_PATHWAY: null
MODELSEED_PATHWAY: null
REFERENCES: null

585. Lipid A GlcNII C3-prime palmitoyltransferase (PG, outer leaflet of ourter membrane)
   Phosphatidylglycerol dihexadecanoyl [periplasm] + Pseudomonas aeruginosa LPS common antigen||modified Lipid A|GlcNI-C2-C12:0-secondary-C12:0|GlcNI-C3|GlcNII-C2prime-C12:0-secondary-C12:0(2-OH)|GlcNII-C3prime-C10:0|GlcNII-C1prime-AraN [extracellular] -> 2-Acyl-sn-glycero-3-phosphoglycerol hexadecanoyl [periplasm] + Pseudomonas aeruginosa LPS common antigen||modified Lipid A|GlcNI-C2-C12:0-secondary-C12:0|GlcNI-C3|GlcNII-C2prime-C12:0-secondary-C12:0(2-OH)|GlcNII-C3prime-C10:0-secondary-C16:0|GlcNII-C1prime-AraN [extracellular]
   Genes: PA1343
   Note: PROTEIN_ASSOCIATION: PagP
PROTEIN_CLASS: 2.3.1.-
SOURCE: Curation
DGR: null
DGR_ERROR: null
KEGG: null
METACYC: null
BIGG: null
IMO1056: null
KEGG_PATHWAY: null
METACYC_PATHWAY: null
MODELSEED_PATHWAY: null
REFERENCES: null

586. Lipid A GlcNII C3-prime palmitoyltransferase (PC, outer leaflet of ourter membrane)
   Pseudomonas aeruginosa LPS common antigen||modified Lipid A|GlcNI-C2-C12:0-secondary-C12:0|GlcNI-C3|GlcNII-C2prime-C12:0-secondary-C12:0(2-OH)|GlcNII-C3prime-C10:0|GlcNII-C1prime-AraN [extracellular] + 1,2-Dihexadecanoyl-sn-glycero-3-phosphocholine [periplasm] -> Pseudomonas aeruginosa LPS common antigen||modified Lipid A|GlcNI-C2-C12:0-secondary-C12:0|GlcNI-C3|GlcNII-C2prime-C12:0-secondary-C12:0(2-OH)|GlcNII-C3prime-C10:0-secondary-C16:0|GlcNII-C1prime-AraN [extracellular] + 2-Acyl-sn-glycero-3-phosphocholine hexadecanoyl [periplasm]
   Genes: PA1343
   Note: PROTEIN_ASSOCIATION: PagP
PROTEIN_CLASS: 2.3.1.-
SOURCE: Curation
DGR: null
DGR_ERROR: null
KEGG: null
METACYC: null
BIGG: null
IMO1056: null
KEGG_PATHWAY: null
METACYC_PATHWAY: null
MODELSEED_PATHWAY: null
REFERENCES: null

587. Lipid A GlcNI C3 C10:0(3-OH) hydrolysis
   H2O [periplasm] + Pseudomonas aeruginosa LPS common antigen||modified Lipid A|GlcNI-C2-C12:0-secondary-C12:0|GlcNI-C3-C10:0|GlcNII-C2prime-C12:0-secondary-C12:0|GlcNII-C3prime-C10:0|GlcNI-C1-AraN [extracellular] -> H+ [periplasm] + Pseudomonas aeruginosa LPS common antigen||modified Lipid A|GlcNI-C2-C12:0-secondary-C12:0|GlcNI-C3|GlcNII-C2prime-C12:0-secondary-C12:0|GlcNII-C3prime-C10:0|GlcNI-C1-AraN [extracellular] + (R)-3-hydroxydecanoate [periplasm]
   Genes: pagL [PA4661]
   Note: PROTEIN_ASSOCIATION: PagL
PROTEIN_CLASS: 3.1.-.-
SOURCE: Curation
DGR: null
DGR_ERROR: null
KEGG: null
METACYC: null
BIGG: null
IMO1056: null
KEGG_PATHWAY: null
METACYC_PATHWAY: null
MODELSEED_PATHWAY: null
REFERENCES: null

588. Lipid A GlcNII C3-prime palmitoyltransferase (PE, outer leaflet of ourter membrane)
   phosphatidylethanolamine dihexadecanoyl [periplasm] + Pseudomonas aeruginosa LPS common antigen||modified Lipid A|GlcNI-C2-C12:0-secondary-C12:0|GlcNI-C3|GlcNII-C2prime-C12:0-secondary-C12:0|GlcNII-C3prime-C10:0|GlcNI-C1-AraN [extracellular] -> 2-Acyl-sn-glycero-3-phosphoethanolamine (n-C16:0) [periplasm] + Pseudomonas aeruginosa LPS common antigen||modified Lipid A|GlcNI-C2-C12:0-secondary-C12:0|GlcNI-C3|GlcNII-C2prime-C12:0-secondary-C12:0|GlcNII-C3prime-C10:0-secondary-C16:0|GlcNI-C1-AraN [extracellular]
   Genes: PA1343
   Note: PROTEIN_ASSOCIATION: PagP
PROTEIN_CLASS: 2.3.1.-
SOURCE: Curation
DGR: null
DGR_ERROR: null
KEGG: null
METACYC: null
BIGG: null
IMO1056: null
KEGG_PATHWAY: null
METACYC_PATHWAY: null
MODELSEED_PATHWAY: null
REFERENCES: null

589. Lipid A GlcNII C3-prime palmitoyltransferase (PG, outer leaflet of ourter membrane)
   Phosphatidylglycerol dihexadecanoyl [periplasm] + Pseudomonas aeruginosa LPS common antigen||modified Lipid A|GlcNI-C2-C12:0-secondary-C12:0|GlcNI-C3|GlcNII-C2prime-C12:0-secondary-C12:0|GlcNII-C3prime-C10:0|GlcNI-C1-AraN [extracellular] -> 2-Acyl-sn-glycero-3-phosphoglycerol hexadecanoyl [periplasm] + Pseudomonas aeruginosa LPS common antigen||modified Lipid A|GlcNI-C2-C12:0-secondary-C12:0|GlcNI-C3|GlcNII-C2prime-C12:0-secondary-C12:0|GlcNII-C3prime-C10:0-secondary-C16:0|GlcNI-C1-AraN [extracellular]
   Genes: PA1343
   Note: PROTEIN_ASSOCIATION: PagP
PROTEIN_CLASS: 2.3.1.-
SOURCE: Curation
DGR: null
DGR_ERROR: null
KEGG: null
METACYC: null
BIGG: null
IMO1056: null
KEGG_PATHWAY: null
METACYC_PATHWAY: null
MODELSEED_PATHWAY: null
REFERENCES: null

590. Lipid A GlcNII C3-prime palmitoyltransferase (PC, outer leaflet of ourter membrane)
   Pseudomonas aeruginosa LPS common antigen||modified Lipid A|GlcNI-C2-C12:0-secondary-C12:0|GlcNI-C3|GlcNII-C2prime-C12:0-secondary-C12:0|GlcNII-C3prime-C10:0|GlcNI-C1-AraN [extracellular] + 1,2-Dihexadecanoyl-sn-glycero-3-phosphocholine [periplasm] -> Pseudomonas aeruginosa LPS common antigen||modified Lipid A|GlcNI-C2-C12:0-secondary-C12:0|GlcNI-C3|GlcNII-C2prime-C12:0-secondary-C12:0|GlcNII-C3prime-C10:0-secondary-C16:0|GlcNI-C1-AraN [extracellular] + 2-Acyl-sn-glycero-3-phosphocholine hexadecanoyl [periplasm]
   Genes: PA1343
   Note: PROTEIN_ASSOCIATION: PagP
PROTEIN_CLASS: 2.3.1.-
SOURCE: Curation
DGR: null
DGR_ERROR: null
KEGG: null
METACYC: null
BIGG: null
IMO1056: null
KEGG_PATHWAY: null
METACYC_PATHWAY: null
MODELSEED_PATHWAY: null
REFERENCES: null

591. Lipid A GlcNI C3 C10:0(3-OH) hydrolysis
   H2O [periplasm] + Pseudomonas aeruginosa LPS common antigen||modified Lipid A|GlcNI-C2-C12:0-secondary-C12:0(2-OH)|GlcNI-C3-C10:0|GlcNII-C2prime-C12:0-secondary-C12:0(2-OH)|GlcNII-C3prime-C10:0|GlcNI-C1-AraN GlcNII-C1prime-AraN [extracellular] -> H+ [periplasm] + Pseudomonas aeruginosa LPS common antigen||modified Lipid A|GlcNI-C2-C12:0-secondary-C12:0(2-OH)|GlcNI-C3|GlcNII-C2prime-C12:0-secondary-C12:0(2-OH)|GlcNII-C3prime-C10:0|GlcNI-C1-AraN GlcNII-C1prime-AraN [extracellular] + (R)-3-hydroxydecanoate [periplasm]
   Genes: pagL [PA4661]
   Note: PROTEIN_ASSOCIATION: PagL
PROTEIN_CLASS: 3.1.-.-
SOURCE: Curation
DGR: null
DGR_ERROR: null
KEGG: null
METACYC: null
BIGG: null
IMO1056: null
KEGG_PATHWAY: null
METACYC_PATHWAY: null
MODELSEED_PATHWAY: null
REFERENCES: null

592. Lipid A GlcNII C3-prime palmitoyltransferase (PE, outer leaflet of ourter membrane)
   phosphatidylethanolamine dihexadecanoyl [periplasm] + Pseudomonas aeruginosa LPS common antigen||modified Lipid A|GlcNI-C2-C12:0-secondary-C12:0(2-OH)|GlcNI-C3|GlcNII-C2prime-C12:0-secondary-C12:0(2-OH)|GlcNII-C3prime-C10:0|GlcNI-C1-AraN GlcNII-C1prime-AraN [extracellular] -> 2-Acyl-sn-glycero-3-phosphoethanolamine (n-C16:0) [periplasm] + Pseudomonas aeruginosa LPS common antigen||modified Lipid A|GlcNI-C2-C12:0-secondary-C12:0(2-OH)|GlcNI-C3|GlcNII-C2prime-C12:0-secondary-C12:0(2-OH)|GlcNII-C3prime-C10:0-secondary-C16:0|GlcNI-C1-AraN GlcNII-C1prime-AraN [extracellular]
   Genes: PA1343
   Note: PROTEIN_ASSOCIATION: PagP
PROTEIN_CLASS: 2.3.1.-
SOURCE: Curation
DGR: null
DGR_ERROR: null
KEGG: null
METACYC: null
BIGG: null
IMO1056: null
KEGG_PATHWAY: null
METACYC_PATHWAY: null
MODELSEED_PATHWAY: null
REFERENCES: null

593. Lipid A GlcNII C3-prime palmitoyltransferase (PG, outer leaflet of ourter membrane)
   Phosphatidylglycerol dihexadecanoyl [periplasm] + Pseudomonas aeruginosa LPS common antigen||modified Lipid A|GlcNI-C2-C12:0-secondary-C12:0(2-OH)|GlcNI-C3|GlcNII-C2prime-C12:0-secondary-C12:0(2-OH)|GlcNII-C3prime-C10:0|GlcNI-C1-AraN GlcNII-C1prime-AraN [extracellular] -> 2-Acyl-sn-glycero-3-phosphoglycerol hexadecanoyl [periplasm] + Pseudomonas aeruginosa LPS common antigen||modified Lipid A|GlcNI-C2-C12:0-secondary-C12:0(2-OH)|GlcNI-C3|GlcNII-C2prime-C12:0-secondary-C12:0(2-OH)|GlcNII-C3prime-C10:0-secondary-C16:0|GlcNI-C1-AraN GlcNII-C1prime-AraN [extracellular]
   Genes: PA1343
   Note: PROTEIN_ASSOCIATION: PagP
PROTEIN_CLASS: 2.3.1.-
SOURCE: Curation
DGR: null
DGR_ERROR: null
KEGG: null
METACYC: null
BIGG: null
IMO1056: null
KEGG_PATHWAY: null
METACYC_PATHWAY: null
MODELSEED_PATHWAY: null
REFERENCES: null

594. Lipid A GlcNII C3-prime palmitoyltransferase (PC, outer leaflet of ourter membrane)
   Pseudomonas aeruginosa LPS common antigen||modified Lipid A|GlcNI-C2-C12:0-secondary-C12:0(2-OH)|GlcNI-C3|GlcNII-C2prime-C12:0-secondary-C12:0(2-OH)|GlcNII-C3prime-C10:0|GlcNI-C1-AraN GlcNII-C1prime-AraN [extracellular] + 1,2-Dihexadecanoyl-sn-glycero-3-phosphocholine [periplasm] -> Pseudomonas aeruginosa LPS common antigen||modified Lipid A|GlcNI-C2-C12:0-secondary-C12:0(2-OH)|GlcNI-C3|GlcNII-C2prime-C12:0-secondary-C12:0(2-OH)|GlcNII-C3prime-C10:0-secondary-C16:0|GlcNI-C1-AraN GlcNII-C1prime-AraN [extracellular] + 2-Acyl-sn-glycero-3-phosphocholine hexadecanoyl [periplasm]
   Genes: PA1343
   Note: PROTEIN_ASSOCIATION: PagP
PROTEIN_CLASS: 2.3.1.-
SOURCE: Curation
DGR: null
DGR_ERROR: null
KEGG: null
METACYC: null
BIGG: null
IMO1056: null
KEGG_PATHWAY: null
METACYC_PATHWAY: null
MODELSEED_PATHWAY: null
REFERENCES: null

595. Lipid A GlcNI C3 C10:0(3-OH) hydrolysis
   H2O [periplasm] + Pseudomonas aeruginosa LPS common antigen||modified Lipid A|GlcNI-C2-C12:0|GlcNI-C3-C10:0|GlcNII-C2prime-C12:0-secondary-C12:0|GlcNII-C3prime-C10:0|no AraN [extracellular] -> H+ [periplasm] + Pseudomonas aeruginosa LPS common antigen||modified Lipid A|GlcNI-C2-C12:0|GlcNI-C3|GlcNII-C2prime-C12:0-secondary-C12:0|GlcNII-C3prime-C10:0|no AraN [extracellular] + (R)-3-hydroxydecanoate [periplasm]
   Genes: pagL [PA4661]
   Note: PROTEIN_ASSOCIATION: PagL
PROTEIN_CLASS: 3.1.-.-
SOURCE: Curation
DGR: null
DGR_ERROR: null
KEGG: null
METACYC: null
BIGG: null
IMO1056: null
KEGG_PATHWAY: null
METACYC_PATHWAY: null
MODELSEED_PATHWAY: null
REFERENCES: null

596. Lipid A GlcNII C3-prime palmitoyltransferase (PE, outer leaflet of ourter membrane)
   phosphatidylethanolamine dihexadecanoyl [periplasm] + Pseudomonas aeruginosa LPS common antigen||modified Lipid A|GlcNI-C2-C12:0|GlcNI-C3|GlcNII-C2prime-C12:0-secondary-C12:0|GlcNII-C3prime-C10:0|no AraN [extracellular] -> 2-Acyl-sn-glycero-3-phosphoethanolamine (n-C16:0) [periplasm] + Pseudomonas aeruginosa LPS common antigen||modified Lipid A|GlcNI-C2-C12:0|GlcNI-C3|GlcNII-C2prime-C12:0-secondary-C12:0|GlcNII-C3prime-C10:0-secondary-C16:0|no AraN [extracellular]
   Genes: PA1343
   Note: PROTEIN_ASSOCIATION: PagP
PROTEIN_CLASS: 2.3.1.-
SOURCE: Curation
DGR: null
DGR_ERROR: null
KEGG: null
METACYC: null
BIGG: null
IMO1056: null
KEGG_PATHWAY: null
METACYC_PATHWAY: null
MODELSEED_PATHWAY: null
REFERENCES: null

597. Lipid A GlcNII C3-prime palmitoyltransferase (PG, outer leaflet of ourter membrane)
   Phosphatidylglycerol dihexadecanoyl [periplasm] + Pseudomonas aeruginosa LPS common antigen||modified Lipid A|GlcNI-C2-C12:0|GlcNI-C3|GlcNII-C2prime-C12:0-secondary-C12:0|GlcNII-C3prime-C10:0|no AraN [extracellular] -> 2-Acyl-sn-glycero-3-phosphoglycerol hexadecanoyl [periplasm] + Pseudomonas aeruginosa LPS common antigen||modified Lipid A|GlcNI-C2-C12:0|GlcNI-C3|GlcNII-C2prime-C12:0-secondary-C12:0|GlcNII-C3prime-C10:0-secondary-C16:0|no AraN [extracellular]
   Genes: PA1343
   Note: PROTEIN_ASSOCIATION: PagP
PROTEIN_CLASS: 2.3.1.-
SOURCE: Curation
DGR: null
DGR_ERROR: null
KEGG: null
METACYC: null
BIGG: null
IMO1056: null
KEGG_PATHWAY: null
METACYC_PATHWAY: null
MODELSEED_PATHWAY: null
REFERENCES: null

598. Lipid A GlcNII C3-prime palmitoyltransferase (PC, outer leaflet of ourter membrane)
   Pseudomonas aeruginosa LPS common antigen||modified Lipid A|GlcNI-C2-C12:0|GlcNI-C3|GlcNII-C2prime-C12:0-secondary-C12:0|GlcNII-C3prime-C10:0|no AraN [extracellular] + 1,2-Dihexadecanoyl-sn-glycero-3-phosphocholine [periplasm] -> Pseudomonas aeruginosa LPS common antigen||modified Lipid A|GlcNI-C2-C12:0|GlcNI-C3|GlcNII-C2prime-C12:0-secondary-C12:0|GlcNII-C3prime-C10:0-secondary-C16:0|no AraN [extracellular] + 2-Acyl-sn-glycero-3-phosphocholine hexadecanoyl [periplasm]
   Genes: PA1343
   Note: PROTEIN_ASSOCIATION: PagP
PROTEIN_CLASS: 2.3.1.-
SOURCE: Curation
DGR: null
DGR_ERROR: null
KEGG: null
METACYC: null
BIGG: null
IMO1056: null
KEGG_PATHWAY: null
METACYC_PATHWAY: null
MODELSEED_PATHWAY: null
REFERENCES: null

599. Lipid A GlcNI C3 C10:0(3-OH) hydrolysis
   H2O [periplasm] + Pseudomonas aeruginosa LPS common antigen||modified Lipid A|GlcNI-C2-C12:0|GlcNI-C3-C10:0|GlcNII-C2prime-C12:0|GlcNII-C3prime-C10:0|GlcNI-C1-AraN [extracellular] -> H+ [periplasm] + Pseudomonas aeruginosa LPS common antigen||modified Lipid A|GlcNI-C2-C12:0|GlcNI-C3|GlcNII-C2prime-C12:0|GlcNII-C3prime-C10:0|GlcNI-C1-AraN [extracellular] + (R)-3-hydroxydecanoate [periplasm]
   Genes: pagL [PA4661]
   Note: PROTEIN_ASSOCIATION: PagL
PROTEIN_CLASS: 3.1.-.-
SOURCE: Curation
DGR: null
DGR_ERROR: null
KEGG: null
METACYC: null
BIGG: null
IMO1056: null
KEGG_PATHWAY: null
METACYC_PATHWAY: null
MODELSEED_PATHWAY: null
REFERENCES: null

600. Lipid A GlcNII C3-prime palmitoyltransferase (PE, outer leaflet of ourter membrane)
   phosphatidylethanolamine dihexadecanoyl [periplasm] + Pseudomonas aeruginosa LPS common antigen||modified Lipid A|GlcNI-C2-C12:0|GlcNI-C3|GlcNII-C2prime-C12:0|GlcNII-C3prime-C10:0|GlcNI-C1-AraN [extracellular] -> 2-Acyl-sn-glycero-3-phosphoethanolamine (n-C16:0) [periplasm] + Pseudomonas aeruginosa LPS common antigen||modified Lipid A|GlcNI-C2-C12:0|GlcNI-C3|GlcNII-C2prime-C12:0|GlcNII-C3prime-C10:0-secondary-C16:0|GlcNI-C1-AraN [extracellular]
   Genes: PA1343
   Note: PROTEIN_ASSOCIATION: PagP
PROTEIN_CLASS: 2.3.1.-
SOURCE: Curation
DGR: null
DGR_ERROR: null
KEGG: null
METACYC: null
BIGG: null
IMO1056: null
KEGG_PATHWAY: null
METACYC_PATHWAY: null
MODELSEED_PATHWAY: null
REFERENCES: null

601. Lipid A GlcNII C3-prime palmitoyltransferase (PG, outer leaflet of ourter membrane)
   Phosphatidylglycerol dihexadecanoyl [periplasm] + Pseudomonas aeruginosa LPS common antigen||modified Lipid A|GlcNI-C2-C12:0|GlcNI-C3|GlcNII-C2prime-C12:0|GlcNII-C3prime-C10:0|GlcNI-C1-AraN [extracellular] -> 2-Acyl-sn-glycero-3-phosphoglycerol hexadecanoyl [periplasm] + Pseudomonas aeruginosa LPS common antigen||modified Lipid A|GlcNI-C2-C12:0|GlcNI-C3|GlcNII-C2prime-C12:0|GlcNII-C3prime-C10:0-secondary-C16:0|GlcNI-C1-AraN [extracellular]
   Genes: PA1343
   Note: PROTEIN_ASSOCIATION: PagP
PROTEIN_CLASS: 2.3.1.-
SOURCE: Curation
DGR: null
DGR_ERROR: null
KEGG: null
METACYC: null
BIGG: null
IMO1056: null
KEGG_PATHWAY: null
METACYC_PATHWAY: null
MODELSEED_PATHWAY: null
REFERENCES: null

602. Lipid A GlcNII C3-prime palmitoyltransferase (PC, outer leaflet of ourter membrane)
   Pseudomonas aeruginosa LPS common antigen||modified Lipid A|GlcNI-C2-C12:0|GlcNI-C3|GlcNII-C2prime-C12:0|GlcNII-C3prime-C10:0|GlcNI-C1-AraN [extracellular] + 1,2-Dihexadecanoyl-sn-glycero-3-phosphocholine [periplasm] -> Pseudomonas aeruginosa LPS common antigen||modified Lipid A|GlcNI-C2-C12:0|GlcNI-C3|GlcNII-C2prime-C12:0|GlcNII-C3prime-C10:0-secondary-C16:0|GlcNI-C1-AraN [extracellular] + 2-Acyl-sn-glycero-3-phosphocholine hexadecanoyl [periplasm]
   Genes: PA1343
   Note: PROTEIN_ASSOCIATION: PagP
PROTEIN_CLASS: 2.3.1.-
SOURCE: Curation
DGR: null
DGR_ERROR: null
KEGG: null
METACYC: null
BIGG: null
IMO1056: null
KEGG_PATHWAY: null
METACYC_PATHWAY: null
MODELSEED_PATHWAY: null
REFERENCES: null

603. Lipid A GlcNI C3 C10:0(3-OH) hydrolysis
   H2O [periplasm] + Pseudomonas aeruginosa LPS common antigen||modified Lipid A|GlcNI-C2-C12:0-secondary-C12:0(2-OH)|GlcNI-C3-C10:0|GlcNII-C2prime-C12:0|GlcNII-C3prime-C10:0|GlcNI-C1-AraN [extracellular] -> H+ [periplasm] + Pseudomonas aeruginosa LPS common antigen||modified Lipid A|GlcNI-C2-C12:0-secondary-C12:0(2-OH)|GlcNI-C3|GlcNII-C2prime-C12:0|GlcNII-C3prime-C10:0|GlcNI-C1-AraN [extracellular] + (R)-3-hydroxydecanoate [periplasm]
   Genes: pagL [PA4661]
   Note: PROTEIN_ASSOCIATION: PagL
PROTEIN_CLASS: 3.1.-.-
SOURCE: Curation
DGR: null
DGR_ERROR: null
KEGG: null
METACYC: null
BIGG: null
IMO1056: null
KEGG_PATHWAY: null
METACYC_PATHWAY: null
MODELSEED_PATHWAY: null
REFERENCES: null

604. Lipid A GlcNII C3-prime palmitoyltransferase (PE, outer leaflet of ourter membrane)
   phosphatidylethanolamine dihexadecanoyl [periplasm] + Pseudomonas aeruginosa LPS common antigen||modified Lipid A|GlcNI-C2-C12:0-secondary-C12:0(2-OH)|GlcNI-C3|GlcNII-C2prime-C12:0|GlcNII-C3prime-C10:0|GlcNI-C1-AraN [extracellular] -> 2-Acyl-sn-glycero-3-phosphoethanolamine (n-C16:0) [periplasm] + Pseudomonas aeruginosa LPS common antigen||modified Lipid A|GlcNI-C2-C12:0-secondary-C12:0(2-OH)|GlcNI-C3|GlcNII-C2prime-C12:0|GlcNII-C3prime-C10:0-secondary-C16:0|GlcNI-C1-AraN [extracellular]
   Genes: PA1343
   Note: PROTEIN_ASSOCIATION: PagP
PROTEIN_CLASS: 2.3.1.-
SOURCE: Curation
DGR: null
DGR_ERROR: null
KEGG: null
METACYC: null
BIGG: null
IMO1056: null
KEGG_PATHWAY: null
METACYC_PATHWAY: null
MODELSEED_PATHWAY: null
REFERENCES: null

605. Lipid A GlcNII C3-prime palmitoyltransferase (PG, outer leaflet of ourter membrane)
   Phosphatidylglycerol dihexadecanoyl [periplasm] + Pseudomonas aeruginosa LPS common antigen||modified Lipid A|GlcNI-C2-C12:0-secondary-C12:0(2-OH)|GlcNI-C3|GlcNII-C2prime-C12:0|GlcNII-C3prime-C10:0|GlcNI-C1-AraN [extracellular] -> 2-Acyl-sn-glycero-3-phosphoglycerol hexadecanoyl [periplasm] + Pseudomonas aeruginosa LPS common antigen||modified Lipid A|GlcNI-C2-C12:0-secondary-C12:0(2-OH)|GlcNI-C3|GlcNII-C2prime-C12:0|GlcNII-C3prime-C10:0-secondary-C16:0|GlcNI-C1-AraN [extracellular]
   Genes: PA1343
   Note: PROTEIN_ASSOCIATION: PagP
PROTEIN_CLASS: 2.3.1.-
SOURCE: Curation
DGR: null
DGR_ERROR: null
KEGG: null
METACYC: null
BIGG: null
IMO1056: null
KEGG_PATHWAY: null
METACYC_PATHWAY: null
MODELSEED_PATHWAY: null
REFERENCES: null

606. Lipid A GlcNII C3-prime palmitoyltransferase (PC, outer leaflet of ourter membrane)
   Pseudomonas aeruginosa LPS common antigen||modified Lipid A|GlcNI-C2-C12:0-secondary-C12:0(2-OH)|GlcNI-C3|GlcNII-C2prime-C12:0|GlcNII-C3prime-C10:0|GlcNI-C1-AraN [extracellular] + 1,2-Dihexadecanoyl-sn-glycero-3-phosphocholine [periplasm] -> Pseudomonas aeruginosa LPS common antigen||modified Lipid A|GlcNI-C2-C12:0-secondary-C12:0(2-OH)|GlcNI-C3|GlcNII-C2prime-C12:0|GlcNII-C3prime-C10:0-secondary-C16:0|GlcNI-C1-AraN [extracellular] + 2-Acyl-sn-glycero-3-phosphocholine hexadecanoyl [periplasm]
   Genes: PA1343
   Note: PROTEIN_ASSOCIATION: PagP
PROTEIN_CLASS: 2.3.1.-
SOURCE: Curation
DGR: null
DGR_ERROR: null
KEGG: null
METACYC: null
BIGG: null
IMO1056: null
KEGG_PATHWAY: null
METACYC_PATHWAY: null
MODELSEED_PATHWAY: null
REFERENCES: null

607. Lipid A GlcNI C3 C10:0(3-OH) hydrolysis
   H2O [periplasm] + Pseudomonas aeruginosa LPS common antigen||modified Lipid A|GlcNI-C2-C12:0|GlcNI-C3-C10:0|GlcNII-C2prime-C12:0-secondary-C12:0|GlcNII-C3prime-C10:0|GlcNII-C1prime-AraN [extracellular] -> H+ [periplasm] + Pseudomonas aeruginosa LPS common antigen||modified Lipid A|GlcNI-C2-C12:0|GlcNI-C3|GlcNII-C2prime-C12:0-secondary-C12:0|GlcNII-C3prime-C10:0|GlcNII-C1prime-AraN [extracellular] + (R)-3-hydroxydecanoate [periplasm]
   Genes: pagL [PA4661]
   Note: PROTEIN_ASSOCIATION: PagL
PROTEIN_CLASS: 3.1.-.-
SOURCE: Curation
DGR: null
DGR_ERROR: null
KEGG: null
METACYC: null
BIGG: null
IMO1056: null
KEGG_PATHWAY: null
METACYC_PATHWAY: null
MODELSEED_PATHWAY: null
REFERENCES: null

608. Lipid A GlcNII C3-prime palmitoyltransferase (PE, outer leaflet of ourter membrane)
   phosphatidylethanolamine dihexadecanoyl [periplasm] + Pseudomonas aeruginosa LPS common antigen||modified Lipid A|GlcNI-C2-C12:0|GlcNI-C3|GlcNII-C2prime-C12:0-secondary-C12:0|GlcNII-C3prime-C10:0|GlcNII-C1prime-AraN [extracellular] -> 2-Acyl-sn-glycero-3-phosphoethanolamine (n-C16:0) [periplasm] + Pseudomonas aeruginosa LPS common antigen||modified Lipid A|GlcNI-C2-C12:0|GlcNI-C3|GlcNII-C2prime-C12:0-secondary-C12:0|GlcNII-C3prime-C10:0-secondary-C16:0|GlcNII-C1prime-AraN [extracellular]
   Genes: PA1343
   Note: PROTEIN_ASSOCIATION: PagP
PROTEIN_CLASS: 2.3.1.-
SOURCE: Curation
DGR: null
DGR_ERROR: null
KEGG: null
METACYC: null
BIGG: null
IMO1056: null
KEGG_PATHWAY: null
METACYC_PATHWAY: null
MODELSEED_PATHWAY: null
REFERENCES: null

609. Lipid A GlcNII C3-prime palmitoyltransferase (PG, outer leaflet of ourter membrane)
   Phosphatidylglycerol dihexadecanoyl [periplasm] + Pseudomonas aeruginosa LPS common antigen||modified Lipid A|GlcNI-C2-C12:0|GlcNI-C3|GlcNII-C2prime-C12:0-secondary-C12:0|GlcNII-C3prime-C10:0|GlcNII-C1prime-AraN [extracellular] -> 2-Acyl-sn-glycero-3-phosphoglycerol hexadecanoyl [periplasm] + Pseudomonas aeruginosa LPS common antigen||modified Lipid A|GlcNI-C2-C12:0|GlcNI-C3|GlcNII-C2prime-C12:0-secondary-C12:0|GlcNII-C3prime-C10:0-secondary-C16:0|GlcNII-C1prime-AraN [extracellular]
   Genes: PA1343
   Note: PROTEIN_ASSOCIATION: PagP
PROTEIN_CLASS: 2.3.1.-
SOURCE: Curation
DGR: null
DGR_ERROR: null
KEGG: null
METACYC: null
BIGG: null
IMO1056: null
KEGG_PATHWAY: null
METACYC_PATHWAY: null
MODELSEED_PATHWAY: null
REFERENCES: null

610. Lipid A GlcNII C3-prime palmitoyltransferase (PC, outer leaflet of ourter membrane)
   Pseudomonas aeruginosa LPS common antigen||modified Lipid A|GlcNI-C2-C12:0|GlcNI-C3|GlcNII-C2prime-C12:0-secondary-C12:0|GlcNII-C3prime-C10:0|GlcNII-C1prime-AraN [extracellular] + 1,2-Dihexadecanoyl-sn-glycero-3-phosphocholine [periplasm] -> Pseudomonas aeruginosa LPS common antigen||modified Lipid A|GlcNI-C2-C12:0|GlcNI-C3|GlcNII-C2prime-C12:0-secondary-C12:0|GlcNII-C3prime-C10:0-secondary-C16:0|GlcNII-C1prime-AraN [extracellular] + 2-Acyl-sn-glycero-3-phosphocholine hexadecanoyl [periplasm]
   Genes: PA1343
   Note: PROTEIN_ASSOCIATION: PagP
PROTEIN_CLASS: 2.3.1.-
SOURCE: Curation
DGR: null
DGR_ERROR: null
KEGG: null
METACYC: null
BIGG: null
IMO1056: null
KEGG_PATHWAY: null
METACYC_PATHWAY: null
MODELSEED_PATHWAY: null
REFERENCES: null

611. Lipid A GlcNI C3 C10:0(3-OH) hydrolysis
   H2O [periplasm] + Pseudomonas aeruginosa LPS common antigen||modified Lipid A|GlcNI-C2-C12:0-secondary-C12:0(2-OH)|GlcNI-C3-C10:0|GlcNII-C2prime-C12:0-secondary-C12:0|GlcNII-C3prime-C10:0|GlcNI-C1-AraN [extracellular] -> H+ [periplasm] + Pseudomonas aeruginosa LPS common antigen||modified Lipid A|GlcNI-C2-C12:0-secondary-C12:0(2-OH)|GlcNI-C3|GlcNII-C2prime-C12:0-secondary-C12:0|GlcNII-C3prime-C10:0|GlcNI-C1-AraN [extracellular] + (R)-3-hydroxydecanoate [periplasm]
   Genes: pagL [PA4661]
   Note: PROTEIN_ASSOCIATION: PagL
PROTEIN_CLASS: 3.1.-.-
SOURCE: Curation
DGR: null
DGR_ERROR: null
KEGG: null
METACYC: null
BIGG: null
IMO1056: null
KEGG_PATHWAY: null
METACYC_PATHWAY: null
MODELSEED_PATHWAY: null
REFERENCES: null

612. Lipid A GlcNII C3-prime palmitoyltransferase (PE, outer leaflet of ourter membrane)
   phosphatidylethanolamine dihexadecanoyl [periplasm] + Pseudomonas aeruginosa LPS common antigen||modified Lipid A|GlcNI-C2-C12:0-secondary-C12:0(2-OH)|GlcNI-C3|GlcNII-C2prime-C12:0-secondary-C12:0|GlcNII-C3prime-C10:0|GlcNI-C1-AraN [extracellular] -> 2-Acyl-sn-glycero-3-phosphoethanolamine (n-C16:0) [periplasm] + Pseudomonas aeruginosa LPS common antigen||modified Lipid A|GlcNI-C2-C12:0-secondary-C12:0(2-OH)|GlcNI-C3|GlcNII-C2prime-C12:0-secondary-C12:0|GlcNII-C3prime-C10:0-secondary-C16:0|GlcNI-C1-AraN [extracellular]
   Genes: PA1343
   Note: PROTEIN_ASSOCIATION: PagP
PROTEIN_CLASS: 2.3.1.-
SOURCE: Curation
DGR: null
DGR_ERROR: null
KEGG: null
METACYC: null
BIGG: null
IMO1056: null
KEGG_PATHWAY: null
METACYC_PATHWAY: null
MODELSEED_PATHWAY: null
REFERENCES: null

613. Lipid A GlcNII C3-prime palmitoyltransferase (PG, outer leaflet of ourter membrane)
   Phosphatidylglycerol dihexadecanoyl [periplasm] + Pseudomonas aeruginosa LPS common antigen||modified Lipid A|GlcNI-C2-C12:0-secondary-C12:0(2-OH)|GlcNI-C3|GlcNII-C2prime-C12:0-secondary-C12:0|GlcNII-C3prime-C10:0|GlcNI-C1-AraN [extracellular] -> 2-Acyl-sn-glycero-3-phosphoglycerol hexadecanoyl [periplasm] + Pseudomonas aeruginosa LPS common antigen||modified Lipid A|GlcNI-C2-C12:0-secondary-C12:0(2-OH)|GlcNI-C3|GlcNII-C2prime-C12:0-secondary-C12:0|GlcNII-C3prime-C10:0-secondary-C16:0|GlcNI-C1-AraN [extracellular]
   Genes: PA1343
   Note: PROTEIN_ASSOCIATION: PagP
PROTEIN_CLASS: 2.3.1.-
SOURCE: Curation
DGR: null
DGR_ERROR: null
KEGG: null
METACYC: null
BIGG: null
IMO1056: null
KEGG_PATHWAY: null
METACYC_PATHWAY: null
MODELSEED_PATHWAY: null
REFERENCES: null

614. Lipid A GlcNII C3-prime palmitoyltransferase (PC, outer leaflet of ourter membrane)
   Pseudomonas aeruginosa LPS common antigen||modified Lipid A|GlcNI-C2-C12:0-secondary-C12:0(2-OH)|GlcNI-C3|GlcNII-C2prime-C12:0-secondary-C12:0|GlcNII-C3prime-C10:0|GlcNI-C1-AraN [extracellular] + 1,2-Dihexadecanoyl-sn-glycero-3-phosphocholine [periplasm] -> Pseudomonas aeruginosa LPS common antigen||modified Lipid A|GlcNI-C2-C12:0-secondary-C12:0(2-OH)|GlcNI-C3|GlcNII-C2prime-C12:0-secondary-C12:0|GlcNII-C3prime-C10:0-secondary-C16:0|GlcNI-C1-AraN [extracellular] + 2-Acyl-sn-glycero-3-phosphocholine hexadecanoyl [periplasm]
   Genes: PA1343
   Note: PROTEIN_ASSOCIATION: PagP
PROTEIN_CLASS: 2.3.1.-
SOURCE: Curation
DGR: null
DGR_ERROR: null
KEGG: null
METACYC: null
BIGG: null
IMO1056: null
KEGG_PATHWAY: null
METACYC_PATHWAY: null
MODELSEED_PATHWAY: null
REFERENCES: null

Subsystem: Lipopolysaccharide biosynthesis